Valine, leucine, and isoleucine metabolism in an organism or community that the file does not name
Subsystem of SRR9275195.asm1 (Gibbons-Lab/2021_microbiome_course_data), a genome-scale metabolic model of an organism or community that the file does not name. It holds 20 reactions and 16 genes.
The model file names no subsystems; reactions are grouped by the subsystem or pathway that their identifiers have in BiGG, VMH, KEGG or MetaCyc, so a group may be only a fragment of its pathway.

1. Acyl CoA dehydrogenase  isobutyryl CoA, EC 1.3.99.2
   2 Isobutyryl-CoA + O2 => 2 2-Methylprop-2-enoyl-CoA + 2 H2O  (cytosol)

2. Dihydroxy-acid dehydratase (2,3-dihydroxy-3-methylbutanoate), EC 4.2.1.9
   (R)-2,3-Dihydroxy-3-methylbutanoate => 3-Methyl-2-oxobutanoate + H2O  (cytosol)
   Genes: k141_20_56

3. 2-isopropylmalate synthase, EC 2.3.3.13
   3-Methyl-2-oxobutanoate + Acetyl-CoA + H2O => 3-Carboxy-3-hydroxy-4-methylpentanoate + CoA + H+  (cytosol)
   Genes: k141_21_184

4. 2-isopropylmalate hydratase, EC 4.2.1.33
   2-Isopropylmaleate + H2O <=> 3-Carboxy-3-hydroxy-4-methylpentanoate  (cytosol)
   Genes: k141_30_28 or k141_30_29 or (k141_30_28 and k141_30_29)

5. Valine transaminase, EC 2.6.1.42, 2.6.1.6
   2-Oxoglutarate + L-Valine <=> 3-Methyl-2-oxobutanoate + L-Glutamate  (cytosol)
   Genes: k141_51_83

6. Valine-pyruvate aminotransferase, EC 2.6.1.66
   3-Methyl-2-oxobutanoate + L-Alanine <=> Pyruvate + L-Valine  (cytosol)
   Genes: k141_20_15 or k141_45_185

7. 2-aceto-2-hydroxybutanoate synthase, EC 2.2.1.6
   2-Oxobutanoate + H+ + Pyruvate => (S)-2-Aceto-2-hydroxybutanoate + CO2  (cytosol)
   Genes: k141_43_63 or k141_43_64 or (k141_43_63 and k141_43_64)

8. Ketol-acid reductoisomerase (2-Acetolactate), EC 1.1.1.86
   (S)-2-Aceto-2-hydroxybutanoate + H+ + NADPH <=> (R)-2,3-Dihydroxy-3-methylpentanoate + NADP+  (cytosol)
   Genes: k141_21_144 or k141_21_145

9. Dihydroxy-acid dehydratase (2,3-dihydroxy-3-methylpentanoate), EC 4.2.1.9
   (R)-2,3-Dihydroxy-3-methylpentanoate => (S)-3-Methyl-2-oxopentanoate + H2O  (cytosol)
   Genes: k141_20_56

10. Isoleucine transaminase, EC 2.6.1.42
   2-Oxoglutarate + L-Isoleucine <=> (S)-3-Methyl-2-oxopentanoate + L-Glutamate  (cytosol)
   Genes: k141_51_83

11. Leucine transaminase, EC 2.6.1.42, 2.6.1.6, 2.6.1.67
   2-Oxoglutarate + L-Leucine <=> 4-Methyl-2-oxopentanoate + L-Glutamate  (cytosol)
   Genes: k141_51_83

12. Acetolactate synthase, EC 2.2.1.6
   H+ + 2 Pyruvate => (S)-2-Acetolactate + CO2  (cytosol)
   Genes: k141_43_63 or k141_43_64 or (k141_43_63 and k141_43_64)

13. Ketol-acid reductoisomerase (2,3-dihydroxy-3-methylbutanoate), EC 1.1.1.383, 1.1.1.86
   (R)-2,3-Dihydroxy-3-methylbutanoate + NADP+ <=> (S)-2-Acetolactate + H+ + NADPH  (cytosol)
   Genes: k141_21_144 or k141_21_145

14. IBHH
   2 methylbutyraldehyde + NADH <=> H+ + Isobutanol + NAD+  (cytosol)
   Genes: k141_10_72 or k141_29_5

15. 3-isopropylmalate dehydrogenase, EC 1.1.1.85
   3-Carboxy-2-hydroxy-4-methylpentanoate + NAD+ => 3-Carboxy-4-methyl-2-oxopentanoate + H+ + NADH  (cytosol)
   Genes: k141_35_49

16. 2-Oxo-4-methyl-3-carboxypentanoate decarboxylation, EC 1.1.1.85
   3-Carboxy-4-methyl-2-oxopentanoate + H+ => 4-Methyl-2-oxopentanoate + CO2  (cytosol)
   Genes: k141_35_49 (can also be spontaneous)

17. 3-isopropylmalate dehydratase, EC 4.2.1.33
   3-Carboxy-2-hydroxy-4-methylpentanoate <=> 2-Isopropylmaleate + H2O  (cytosol)
   Genes: k141_30_28 or k141_30_29 or (k141_30_28 and k141_30_29)

18. Methylmalonate semialdehyde dehydrogenase, EC 1.2.1.27
   2-Methyl-3-oxopropanoate + CoA + NAD+ => CO2 + NADH + Propanoyl-CoA  (cytosol)

19. L-threonine deaminase, EC 4.3.1.19
   L-Threonine => 2-Oxobutanoate + Ammonium  (cytosol)
   Genes: k141_43_63 or k141_43_64 or k141_45_60 or k141_8_2

20. Isoleucine biosynthesi step i
   2-Oxobutanoate + Hydroxy ethyl Thiamin diphosphate => (S)-2-Aceto-2-hydroxybutanoate + Thiamine diphosphate  (cytosol)
   Genes: k141_43_64 or (k141_43_63 and k141_43_64)

Genes: k141_43_63, k141_43_64, k141_20_56, k141_10_72, k141_29_5, k141_51_83, k141_35_49, k141_30_28, k141_30_29, k141_21_184, k141_21_144, k141_21_145, k141_45_60, k141_8_2, k141_20_15, k141_45_185